ROS detoxification in Enterococcus faecalis JH1
Subsystem of AGORA2 Enterococcus faecalis JH1, a genome-scale metabolic model of Enterococcus faecalis JH1, version 2.01. It holds 3 reactions and 7 genes.

1. Superoxide Dismutase (SPODM), EC 1.15.1.1
   2 H+ + 2 superoxide -> Hydrogen peroxide + O2  (cytosol)
   Genes: EFIG_RS20025 or WP_002361201.1

2. hydrogen peroxide reductase (thioredoxin) (THIORDXi), EC 1.11.1.7
   Hydrogen peroxide + Reduced thioredoxin -> 2 H2O + Oxidized thioredoxin  (cytosol)
   Genes: EFIG_RS13930 or WP_002361283.1 or WP_002365483.1

3. Hydrogen-Peroxide:Hydrogen-Peroxide Oxidoreductase Ec:1.11.1.6 (r0010)
   2 Hydrogen peroxide -> 2 H2O + O2  (cytosol)
   Genes: (EFIG_RS14530 or WP_002365671.1) or (WP_002365671.1 or EFIG_RS14530)

Genes: EFIG_RS20025, WP_002361201.1, EFIG_RS13930, WP_002361283.1, WP_002365483.1, EFIG_RS14530, WP_002365671.1